Transport, ER membrane to mitochondrial membrane in Yarrowia lipolytica
Subsystem of v4.1.2 (JBiaggi/GECKO), a genome-scale metabolic model of Yarrowia lipolytica. It holds 8 reactions.

- phosphatidate [endoplasmic reticulum membrane] → phosphatidate [mitochondrial membrane]. phosphatidate transport, ER membrane-mitochondrial membrane, no gene assigned. Collapsed lipid metabolism
- phosphatidate [mitochondrial membrane] → phosphatidate [endoplasmic reticulum membrane]. phosphatidate transport, ER membrane-mitochondrial membrane (reversible), no gene assigned. Collapsed lipid metabolism
- phosphatidyl-L-serine [endoplasmic reticulum membrane] → phosphatidyl-L-serine [mitochondrial membrane]. phosphatidyl-L-serine transport, ER membrane-mitochondrial membrane, no gene assigned. Collapsed lipid metabolism
- phosphatidyl-L-serine [mitochondrial membrane] → phosphatidyl-L-serine [endoplasmic reticulum membrane]. phosphatidyl-L-serine transport, ER membrane-mitochondrial membrane (reversible), no gene assigned. Collapsed lipid metabolism
- phosphatidylethanolamine [mitochondrial membrane] → phosphatidylethanolamine [endoplasmic reticulum membrane]. phosphatidylethanolamine transport, mitochondrial membrane-ER membrane, no gene assigned. Collapsed lipid metabolism
- phosphatidylethanolamine [endoplasmic reticulum membrane] → phosphatidylethanolamine [mitochondrial membrane]. phosphatidylethanolamine transport, mitochondrial membrane-ER membrane (reversible), no gene assigned. Collapsed lipid metabolism
- phosphatidylcholine [endoplasmic reticulum membrane] → phosphatidylcholine [mitochondrial membrane]. phosphatidylcholine transport, ER membrane-mitochondrial membrane, no gene assigned. Collapsed lipid metabolism
- phosphatidylcholine [mitochondrial membrane] → phosphatidylcholine [endoplasmic reticulum membrane]. phosphatidylcholine transport, ER membrane-mitochondrial membrane (reversible), no gene assigned. Collapsed lipid metabolism